# Metabolic pathways - Bacillus cereus FT9 (part 7 of 7)
KEGG pathway bcef01100
Organism: Bacillus cereus FT9 (Prokaryotes > Bacteria > Bacilli > Bacillus)
The steps and any description are KEGG's general ones. This genome's genes are matched to them by orthology.

Further reactions:
  sn-Glycerol 3-phosphate <=> Glycerone phosphate. sn-Glycerol 3-phosphate + NAD+ <=> Glycerone phosphate + NADH + H+ (R00842, EC 1.1.1.94). Catalysed by glycerol-3-phosphate dehydrogenase (NAD(P)+): BcrFT9_01281.
  sn-Glycerol 3-phosphate <=> Glycerone phosphate. sn-Glycerol 3-phosphate + NADP+ <=> Glycerone phosphate + NADPH + H+ (R00844, EC 1.1.1.94). Catalysed by glycerol-3-phosphate dehydrogenase (NAD(P)+): BcrFT9_01281.
  sn-Glycerol 3-phosphate <=> Glycerol. ATP + Glycerol <=> ADP + sn-Glycerol 3-phosphate (R00847, EC 2.7.1.30). Catalysed by glycerol kinase: BcrFT9_00894.
  sn-Glycerol 3-phosphate <=> Glycerone phosphate. sn-Glycerol 3-phosphate + FAD <=> Glycerone phosphate + FADH2 (R00848, EC 1.1.5.3). Catalysed by glycerol-3-phosphate dehydrogenase: BcrFT9_00895.
  1,2-Diacyl-sn-glycerol <=> 3-D-Glucosyl-1,2-diacylglycerol. UDP-glucose + 1,2-Diacyl-sn-glycerol <=> UDP + 3-D-Glucosyl-1,2-diacylglycerol (R02689, EC 2.4.1.315). Catalysed by processive 1,2-diacylglycerol beta-glucosyltransferase: BcrFT9_00470.
  3-D-Glucosyl-1,2-diacylglycerol <=> Diglucosyldiacylglycerol. 3-D-Glucosyl-1,2-diacylglycerol + UDP-glucose <=> Diglucosyldiacylglycerol + UDP (R04377, EC 2.4.1.315). Catalysed by processive 1,2-diacylglycerol beta-glucosyltransferase: BcrFT9_00470.
  Diglucosyldiacylglycerol <=> Glycerophosphoglycoglycerolipid. Phosphatidylglycerol + Diglucosyldiacylglycerol <=> 1,2-Diacyl-sn-glycerol + Glycerophosphoglycoglycerolipid (R05081, EC 2.7.8.20). Catalysed by lipoteichoic acid synthase: BcrFT9_01201, BcrFT9_02316, BcrFT9_04186.
  alpha-Kojibiosyldiacylglycerol <=> Glycerophosphoglycoglycerolipid. Phosphatidylglycerol + alpha-Kojibiosyldiacylglycerol <=> 1,2-Diacyl-sn-glycerol + Glycerophosphoglycoglycerolipid (R10849, EC 2.7.8.20). Catalysed by lipoteichoic acid synthase: BcrFT9_01201, BcrFT9_02316, BcrFT9_04186.
  N-Acetyl-D-glucosamine 6-phosphate <=> D-Glucosamine 6-phosphate. N-Acetyl-D-glucosamine 6-phosphate + H2O <=> D-Glucosamine 6-phosphate + Acetate (R02059, EC 3.5.1.25). Catalysed by N-acetylglucosamine-6-phosphate deacetylase: BcrFT9_01502, BcrFT9_03165.
  N-Acetyl-D-glucosamine 6-phosphate <=> N-Acetylmuramic acid 6-phosphate. (R)-Lactate + N-Acetyl-D-glucosamine 6-phosphate <=> N-Acetylmuramic acid 6-phosphate + H2O (R08555, EC 4.2.1.126). Catalysed by N-acetylmuramic acid 6-phosphate etherase: BcrFT9_00758.
  3-(Methylthio)propanoate <=> 1,2-Dihydroxy-5-(methylthio)pent-1-en-3-one. 1,2-Dihydroxy-5-(methylthio)pent-1-en-3-one + Oxygen <=> 3-(Methylthio)propanoate + Formate + CO (R07363, EC 1.13.11.53). Catalysed by 1,2-dihydroxy-3-keto-5-methylthiopentene dioxygenase: BcrFT9_03152.
  CDP-diacylglycerol <=> Phosphatidylglycerophosphate. CDP-diacylglycerol + sn-Glycerol 3-phosphate <=> CMP + Phosphatidylglycerophosphate (R01801, EC 2.7.8.5). Catalysed by CDP-diacylglycerol---glycerol-3-phosphate 3-phosphatidyltransferase: BcrFT9_02909.
  Cardiolipin <=> Phosphatidylglycerol. 2 Phosphatidylglycerol <=> Cardiolipin + Glycerol (R07390, EC 2.7.8.-). Catalysed by cardiolipin synthase A/B: BcrFT9_00586, BcrFT9_01025, BcrFT9_01664, BcrFT9_04291.
  D-Glucose 6-phosphate <=> D-Glucose. ATP + D-Glucose <=> ADP + D-Glucose 6-phosphate (R00299, EC 2.7.1.2). Catalysed by glucokinase: BcrFT9_01505, BcrFT9_03348.
  D-Glucose 6-phosphate <=> D-Fructose 6-phosphate (R00771, EC 5.3.1.9). Catalysed by glucose-6-phosphate isomerase: BcrFT9_03908.
  D-Ornithine <=> 5-Amino-2-oxopentanoic acid. D-Ornithine + 2-Oxo acid <=> 5-Amino-2-oxopentanoic acid + D-Amino acid (R02459, EC 2.6.1.21). Catalysed by D-alanine transaminase: BcrFT9_01797, BcrFT9_04187.
  Cys-Gly <=> Glycine + L-Cysteine. Cys-Gly + H2O <=> L-Cysteine + Glycine (R00899, EC 3.4.11.1, 3.4.13.-). Catalysed by leucyl aminopeptidase: BcrFT9_03930; dipeptidase D: BcrFT9_01981.
  R-S-Cysteinylglycine <=> S-Substituted L-cysteine. R-S-Cysteinylglycine + H2O <=> S-Substituted L-cysteine + Glycine (R04951, EC 3.4.11.1, 3.4.13.-). Catalysed by leucyl aminopeptidase: BcrFT9_03930; dipeptidase D: BcrFT9_01981.
  L-Fuculose 1-phosphate <=> Glycerone phosphate. L-Fuculose 1-phosphate <=> Glycerone phosphate + (S)-Lactaldehyde (R02262, EC 4.1.2.17). Catalysed by L-fuculose-phosphate aldolase: BcrFT9_00380.
  Nitroalkane <=> Nitrite. Ethylnitronate + Oxygen + Reduced FMN <=> Acetaldehyde + Nitrite + FMN + H2O (R00025, EC 1.13.12.16). Catalysed by nitronate monooxygenase: BcrFT9_01157.
  Peptide <=> L-Proline. Peptide + H2O <=> L-Proline + Peptide (R00135, EC 3.4.11.5). Catalysed by proline iminopeptidase: BcrFT9_00928, BcrFT9_01545, BcrFT9_01764, BcrFT9_03703.
  L-Asparagine <=> L-Aspartate. ATP + L-Aspartate + Ammonia <=> AMP + Diphosphate + L-Asparagine (R00483, EC 6.3.1.1). Catalysed by aspartate--ammonia ligase: BcrFT9_01482.
  L-Asparagine <=> L-Aspartate. L-Asparagine + H2O <=> L-Aspartate + Ammonia (R00485, EC 3.5.1.1). Catalysed by L-asparaginase: BcrFT9_01274.
  L-Asparagine <=> L-Aspartate. ATP + L-Aspartate + L-Glutamine + H2O <=> AMP + Diphosphate + L-Asparagine + L-Glutamate (R00578, EC 6.3.5.4). Catalysed by asparagine synthase (glutamine-hydrolysing): BcrFT9_00991, BcrFT9_01440, BcrFT9_01793.
  ITP <=> IMP. ITP + H2O <=> IMP + Diphosphate (R00720, EC 3.6.1.66). Catalysed by XTP/dITP diphosphohydrolase: BcrFT9_03546.
  ITP <=> IDP. ATP + IDP <=> ADP + ITP (R00722, EC 2.7.4.6). Catalysed by nucleoside-diphosphate kinase: BcrFT9_01290.
  Ethanol <=> Acetaldehyde. Ethanol + NAD+ <=> Acetaldehyde + NADH + H+ (R00754, EC 1.1.1.1). Catalysed by alcohol dehydrogenase: BcrFT9_01769, BcrFT9_02038.
  D-Ribose <=> D-Ribose 5-phosphate. ATP + D-Ribose <=> ADP + D-Ribose 5-phosphate (R01051, EC 2.7.1.15). Catalysed by ribokinase: BcrFT9_00606.
  ADP-ribose <=> D-Ribose 5-phosphate. ADP-ribose + H2O <=> AMP + D-Ribose 5-phosphate (R01054, EC 3.6.1.13, 3.6.1.-). Catalysed by ADP-ribose diphosphatase: BcrFT9_03203.
  Butanal <=> Butanoyl-CoA. Butanal + CoA + NAD+ <=> Butanoyl-CoA + NADH + H+ (R01172, EC 1.2.1.10). Catalysed by acetaldehyde dehydrogenase: BcrFT9_01688.
  Butanoylphosphate <=> Butanoyl-CoA. Butanoyl-CoA + Orthophosphate <=> CoA + Butanoylphosphate (R01174, EC 2.3.1.19). Catalysed by phosphate butyryltransferase: BcrFT9_03266.
  O-Acetyl-L-homoserine <=> L-Homocysteine. O-Acetyl-L-homoserine + Hydrogen sulfide <=> L-Homocysteine + Acetate (R01287, EC 2.5.1.49). Catalysed by O-acetylhomoserine (thiol)-lyase: BcrFT9_04339.
  2-Oxosuccinamate <=> Oxaloacetate. 2-Oxosuccinamate + H2O <=> Oxaloacetate + Ammonia (R00348, EC 3.5.1.3). Catalysed by omega-amidase: BcrFT9_03148.
  Acyl-[acyl-carrier protein] <=> trans-2,3-Dehydroacyl-[acyl-carrier protein]. Acyl-[acyl-carrier protein] + NADP+ <=> trans-2,3-Dehydroacyl-[acyl-carrier protein] + NADPH + H+ (R01404, EC 1.3.1.10). Catalysed by enoyl-[acyl-carrier protein] reductase I: fabI.
  D-Xylose <=> D-Xylulose (R01432, EC 5.3.1.5). Catalysed by xylose isomerase: BcrFT9_01733.
  Cob(I)alamin <=> Cobamide coenzyme. ATP + Cob(I)alamin <=> Triphosphate + Cobamide coenzyme (R01492, EC 2.5.1.17). Catalysed by cob(I)alamin adenosyltransferase: BcrFT9_01257.
  Deoxycytidine <=> dCMP. dCMP + H2O <=> Deoxycytidine + Orthophosphate (R01664, EC 3.1.3.5). Catalysed by 5'-nucleotidase: BcrFT9_03970.
  Deoxycytidine <=> dCMP. ATP + Deoxycytidine <=> ADP + dCMP (R01666, EC 2.7.1.74). Catalysed by deoxyadenosine/deoxycytidine kinase: BcrFT9_00018.
  Butanoylphosphate <=> Butanoic acid. ATP + Butanoic acid <=> ADP + Butanoylphosphate (R01688, EC 2.7.2.7). Catalysed by butyrate kinase: BcrFT9_03264.
  Butanoic acid <=> Butanoyl-CoA. Butanoyl-CoA + Acetate <=> Butanoic acid + Acetyl-CoA (R01179, EC 2.8.3.8). Catalysed by acetate CoA/acetoacetate CoA-transferase alpha subunit: BcrFT9_01830; acetate CoA/acetoacetate CoA-transferase beta subunit: BcrFT9_01831.
  (R)-S-Lactoylglutathione <=> (R)-Lactate. (R)-S-Lactoylglutathione + H2O <=> Glutathione + (R)-Lactate (R01736, EC 3.1.2.6). Catalysed by hydroxyacylglutathione hydrolase: BcrFT9_03346.
  O-Acetyl-L-homoserine <=> L-Homoserine. Acetyl-CoA + L-Homoserine <=> CoA + O-Acetyl-L-homoserine (R01776, EC 2.3.1.31). Catalysed by homoserine O-acetyltransferase/O-succinyltransferase: BcrFT9_03759; homoserine O-succinyltransferase/O-acetyltransferase: BcrFT9_04338.
  O-Acetyl-L-homoserine <=> L-Homocysteine. O-Acetyl-L-homoserine + Thiosulfate + Thioredoxin + H+ <=> L-Homocysteine + Sulfite + Thioredoxin disulfide + Acetate (R02026). Catalysed by cystathionine gamma-synthase: BcrFT9_03342; O-acetylhomoserine (thiol)-lyase: BcrFT9_04339.
  Imidazole-4-acetaldehyde <=> Imidazole-4-acetate. Imidazole-4-acetaldehyde + NAD+ + H2O <=> Imidazole-4-acetate + NADH + H+ (R04065, EC 1.2.1.3). Catalysed by aldehyde dehydrogenase (NAD+): BcrFT9_02222, BcrFT9_02713.
  (S)-Lactaldehyde <=> Methylglyoxal. (S)-Lactaldehyde + NADP+ <=> Methylglyoxal + NADPH + H+ (R02260, EC 1.1.1.283). Catalysed by methylglyoxal/glyoxal reductase: BcrFT9_00206, BcrFT9_03206.
  Nicotinamide-beta-riboside <=> Nicotinamide. Nicotinamide-beta-riboside + Orthophosphate <=> Nicotinamide + alpha-D-Ribose 1-phosphate (R02294, EC 2.4.2.1). Catalysed by purine-nucleoside phosphorylase: BcrFT9_03195; purine-nucleoside phosphorylase: BcrFT9_01242.
  Nicotinamide-beta-riboside <=> Nicotinamide D-ribonucleotide. Nicotinamide D-ribonucleotide + H2O <=> Nicotinamide-beta-riboside + Orthophosphate (R02323, EC 3.1.3.5). Catalysed by 5'-nucleotidase: BcrFT9_03970.
  Deoxycytidine <=> Deoxyuridine. Deoxycytidine + H2O <=> Deoxyuridine + Ammonia (R02485, EC 3.5.4.5). Catalysed by cytidine deaminase: BcrFT9_01556, BcrFT9_02645, BcrFT9_03381.
  Deoxyuridine <=> dUMP. ATP + Deoxyuridine <=> ADP + dUMP (R02099, EC 2.7.1.21). Catalysed by thymidine kinase: BcrFT9_04279.
  Deoxyuridine <=> dUMP. dUMP + H2O <=> Deoxyuridine + Orthophosphate (R02102, EC 3.1.3.5). Catalysed by 5'-nucleotidase: BcrFT9_03970.
  Deoxyuridine <=> Uracil. Deoxyuridine + Orthophosphate <=> Uracil + 2-Deoxy-D-ribose 1-phosphate (R02484, EC 2.4.2.2, 2.4.2.1). Catalysed by pyrimidine-nucleoside phosphorylase: BcrFT9_01555, BcrFT9_03194; purine-nucleoside phosphorylase: BcrFT9_03195; purine-nucleoside phosphorylase: BcrFT9_01242.
  (R)-S-Lactoylglutathione <=> Methylglyoxal. (R)-S-Lactoylglutathione <=> Glutathione + Methylglyoxal (R02530, EC 4.4.1.5). Catalysed by lactoylglutathione lyase: BcrFT9_01718, BcrFT9_02355, BcrFT9_04173.
  beta-D-Fructose 6-phosphate <=> alpha-D-Glucose 6-phosphate. alpha-D-Glucose 6-phosphate <=> beta-D-Fructose 6-phosphate (R02740, EC 5.3.1.9). Catalysed by glucose-6-phosphate isomerase: BcrFT9_03908.
  2-Deoxy-D-ribose 1-phosphate <=> 2-Deoxy-D-ribose 5-phosphate (R02749, EC 5.4.2.7). Catalysed by phosphopentomutase: BcrFT9_03196.
  2-Deoxy-D-ribose 5-phosphate <=> D-Glyceraldehyde 3-phosphate. 2-Deoxy-D-ribose 5-phosphate <=> D-Glyceraldehyde 3-phosphate + Acetaldehyde (R01066, EC 4.1.2.4). Catalysed by deoxyribose-phosphate aldolase: BcrFT9_01553.
  2-Deoxy-D-ribose 5-phosphate <=> Deoxyribose. 2-Deoxy-D-ribose 5-phosphate + ADP <=> Deoxyribose + ATP (R02750, EC 2.7.1.15). Catalysed by ribokinase: BcrFT9_00606.
  3-Oxoacyl-[acyl-carrier protein] <=> (3R)-3-Hydroxyacyl-[acyl-carrier protein]. (3R)-3-Hydroxyacyl-[acyl-carrier protein] + NADP+ <=> 3-Oxoacyl-[acyl-carrier protein] + NADPH + H+ (R02767, EC 1.1.1.100). Catalysed by 3-oxoacyl-[acyl-carrier protein] reductase: BcrFT9_00191, BcrFT9_02913, BcrFT9_02976, BcrFT9_03668.
  (3R)-3-Hydroxyacyl-[acyl-carrier protein] <=> trans-2,3-Dehydroacyl-[acyl-carrier protein]. (3R)-3-Hydroxyacyl-[acyl-carrier protein] <=> trans-2,3-Dehydroacyl-[acyl-carrier protein] + H2O (R10208, EC 4.2.1.59). Catalysed by 3-hydroxyacyl-[acyl-carrier-protein] dehydratase: BcrFT9_04229.
  UDP-N-acetylmuramoyl-L-alanine <=> UDP-N-acetylmuramoyl-L-alanyl-D-glutamate. ATP + UDP-N-acetylmuramoyl-L-alanine + D-Glutamate <=> ADP + Orthophosphate + UDP-N-acetylmuramoyl-L-alanyl-D-glutamate (R02783, EC 6.3.2.9). Catalysed by UDP-N-acetylmuramoylalanine--D-glutamate ligase: BcrFT9_03030.
  UDP-N-acetylmuramoyl-L-alanyl-gamma-D-glutamyl-L-lysine <=> UDPMurNAc(oyl-L-Ala-D-gamma-Glu-L-Lys-D-Ala-D-Ala). ATP + UDP-N-acetylmuramoyl-L-alanyl-gamma-D-glutamyl-L-lysine + D-Alanyl-D-alanine <=> ADP + Orthophosphate + UDPMurNAc(oyl-L-Ala-D-gamma-Glu-L-Lys-D-Ala-D-Ala) (R04573, EC 6.3.2.10). Catalysed by UDP-N-acetylmuramoyl-tripeptide--D-alanyl-D-alanine ligase: BcrFT9_00240, BcrFT9_01763.
  UDPMurNAc(oyl-L-Ala-D-gamma-Glu-L-Lys-D-Ala-D-Ala) <=> MurAc(oyl-L-Ala-D-gamma-Glu-L-Lys-D-Ala-D-Ala)-diphospho-undecaprenol. UDPMurNAc(oyl-L-Ala-D-gamma-Glu-L-Lys-D-Ala-D-Ala) + di-trans,poly-cis-Undecaprenyl phosphate <=> UMP + MurAc(oyl-L-Ala-D-gamma-Glu-L-Lys-D-Ala-D-Ala)-diphospho-undecaprenol (R05629, EC 2.7.8.13). Catalysed by phospho-N-acetylmuramoyl-pentapeptide-transferase: BcrFT9_03031.
  MurAc(oyl-L-Ala-D-gamma-Glu-L-Lys-D-Ala-D-Ala)-diphospho-undecaprenol <=> Undecaprenyl-diphospho-N-acetylmuramoyl-(N-acetylglucosamine)-L-alanyl-gamma-D-glutamyl-L-lysyl-D-alanyl-D-alanine. MurAc(oyl-L-Ala-D-gamma-Glu-L-Lys-D-Ala-D-Ala)-diphospho-undecaprenol + UDP-N-acetyl-alpha-D-glucosamine <=> Undecaprenyl-diphospho-N-acetylmuramoyl-(N-acetylglucosamine)-L-alanyl-gamma-D-glutamyl-L-lysyl-D-alanyl-D-alanine + UDP (R05662, EC 2.4.1.227). Catalysed by UDP-N-acetylglucosamine--N-acetylmuramyl-(pentapeptide) pyrophosphoryl-undecaprenol N-acetylglucosamine transferase: murG, BcrFT9_03339.
  XTP <=> Xanthosine 5'-phosphate. XTP + H2O <=> Xanthosine 5'-phosphate + Diphosphate (R02720, EC 3.6.1.66). Catalysed by XTP/dITP diphosphohydrolase: BcrFT9_03546.
  Pantetheine <=> Pantetheine 4'-phosphate. ATP + Pantetheine <=> ADP + Pantetheine 4'-phosphate (R02971, EC 2.7.1.33). Catalysed by type III pantothenate kinase: BcrFT9_00071.
  3-Mercaptolactate <=> Mercaptopyruvate. 3-Mercaptolactate + NAD+ <=> Mercaptopyruvate + NADH + H+ (R03104, EC 1.1.1.27). Catalysed by L-lactate dehydrogenase: BcrFT9_01580, BcrFT9_03991.
  UDP-N-acetylmuramoyl-L-alanine <=> UDP-N-acetylmuramate. ATP + UDP-N-acetylmuramate + L-Alanine <=> ADP + Orthophosphate + UDP-N-acetylmuramoyl-L-alanine (R03193, EC 6.3.2.8). Catalysed by UDP-N-acetylmuramate--alanine ligase: BcrFT9_03722.
  O-Acetyl-L-homoserine <=> L-Cystathionine. O-Acetyl-L-homoserine + L-Cysteine <=> L-Cystathionine + Acetate (R03217, EC 2.5.1.48). Catalysed by cystathionine gamma-synthase: BcrFT9_03342.
  4-Trimethylammoniobutanal <=> 4-Trimethylammoniobutanoate. 4-Trimethylammoniobutanal + NAD+ + H2O <=> 4-Trimethylammoniobutanoate + NADH + H+ (R03283, EC 1.2.1.3). Catalysed by aldehyde dehydrogenase (NAD+): BcrFT9_02222, BcrFT9_02713.
  3-Hydroxyphenylacetate <=> 3,4-Dihydroxyphenylacetate. 3-Hydroxyphenylacetate + Oxygen + NADH + H+ <=> 3,4-Dihydroxyphenylacetate + NAD+ + H2O (R03299, EC 1.14.14.9). Catalysed by 4-hydroxyphenylacetate 3-monooxygenase: BcrFT9_02035; anthranilate 3-monooxygenase (FAD) / 4-hydroxyphenylacetate 3-monooxygenase: BcrFT9_01682.
  2-Carboxy-2,5-dihydro-5-oxofuran-2-acetate <=> 2-Oxo-2,3-dihydrofuran-5-acetate. 2-Carboxy-2,5-dihydro-5-oxofuran-2-acetate <=> 2-Oxo-2,3-dihydrofuran-5-acetate + CO2 (R03470, EC 4.1.1.44). Catalysed by 4-carboxymuconolactone decarboxylase: BcrFT9_01589.
  2',3'-Cyclic AMP <=> 3'-AMP. 2',3'-Cyclic AMP + H2O <=> 3'-AMP (R03537, EC 3.1.4.16). Catalysed by 2',3'-cyclic-nucleotide 2'-phosphodiesterase / 3'-nucleotidase: BcrFT9_02835, BcrFT9_03228; 2',3'-cyclic-nucleotide 2'-phosphodiesterase: BcrFT9_02906.
  3'-AMP <=> Adenosine. 3'-AMP + H2O <=> Adenosine + Orthophosphate (R01562, EC 3.1.3.6). Catalysed by 2',3'-cyclic-nucleotide 2'-phosphodiesterase / 3'-nucleotidase: BcrFT9_02835, BcrFT9_03228.
  2',3'-Cyclic UMP <=> 3'-UMP. 2',3'-Cyclic UMP + H2O <=> 3'-UMP (R03538, EC 3.1.4.16). Catalysed by 2',3'-cyclic-nucleotide 2'-phosphodiesterase / 3'-nucleotidase: BcrFT9_02835, BcrFT9_03228; 2',3'-cyclic-nucleotide 2'-phosphodiesterase: BcrFT9_02906.
  3'-UMP <=> Uridine. 3'-UMP + H2O <=> Uridine + Orthophosphate (R01877, EC 3.1.3.6). Catalysed by 2',3'-cyclic-nucleotide 2'-phosphodiesterase / 3'-nucleotidase: BcrFT9_02835, BcrFT9_03228.
  Carbamate <=> Carbamoyl phosphate. ATP + Carbamate <=> ADP + Carbamoyl phosphate (R01395, EC 2.7.2.2, 6.3.5.5). Catalysed by carbamate kinase: BcrFT9_00401; carbamoyl-phosphate synthase large subunit: BcrFT9_03009; carbamoyl-phosphate synthase small subunit: BcrFT9_03010.
  D-Allose 6-phosphate <=> D-Allulose 6-phosphate (R09030, EC 5.3.1.6). Catalysed by ribose 5-phosphate isomerase B: BcrFT9_04268.
  L-Selenocysteine <=> L-Alanine + Hydrogen selenide. L-Selenocysteine + Reduced acceptor <=> Hydrogen selenide + L-Alanine + Acceptor (R03599, EC 4.4.1.16). Catalysed by cysteine desulfurase / selenocysteine lyase: BcrFT9_03975.
  Selenophosphoric acid <=> L-Selenocysteinyl-tRNA(Sec). L-Seryl-tRNA(Sec) + Selenophosphoric acid <=> L-Selenocysteinyl-tRNA(Sec) + Orthophosphate (R08219, EC 2.9.1.1). Catalysed by L-seryl-tRNA(Ser) seleniumtransferase: BcrFT9_03858.
  Phylloquinone <=> Phylloquinol. Phylloquinone + NADH + H+ <=> Phylloquinol + NAD+ (R03816, EC 1.6.5.2). Catalysed by NAD(P)H dehydrogenase (quinone): BcrFT9_02548.
  Glutaminyl-tRNA <=> L-Glutamyl-tRNA(Gln). Glutaminyl-tRNA + L-Glutamate + Orthophosphate + ADP <=> L-Glutamyl-tRNA(Gln) + L-Glutamine + ATP + H2O (R03905, EC 6.3.5.7). Catalysed by aspartyl-tRNA(Asn)/glutamyl-tRNA(Gln) amidotransferase subunit A: BcrFT9_00325; aspartyl-tRNA(Asn)/glutamyl-tRNA(Gln) amidotransferase subunit B: BcrFT9_00326; aspartyl-tRNA(Asn)/glutamyl-tRNA(Gln) amidotransferase subunit C: BcrFT9_00324.
  L-Glutamyl-tRNA(Gln) <=> L-Glutamate. ATP + L-Glutamate + tRNA(Gln) <=> AMP + Diphosphate + L-Glutamyl-tRNA(Gln) (R03651, EC 6.1.1.24). Catalysed by nondiscriminating glutamyl-tRNA synthetase: BcrFT9_00094.
  2',3'-Cyclic CMP <=> 3'-CMP. 2',3'-Cyclic CMP + H2O <=> 3'-CMP (R03929, EC 3.1.4.16). Catalysed by 2',3'-cyclic-nucleotide 2'-phosphodiesterase / 3'-nucleotidase: BcrFT9_02835, BcrFT9_03228; 2',3'-cyclic-nucleotide 2'-phosphodiesterase: BcrFT9_02906.
  3'-CMP <=> Cytidine. 3'-CMP + H2O <=> Cytidine + Orthophosphate (R02370, EC 3.1.3.6). Catalysed by 2',3'-cyclic-nucleotide 2'-phosphodiesterase / 3'-nucleotidase: BcrFT9_02835, BcrFT9_03228.
  O-1-Alk-1-enyl-2-acyl-sn-glycero-3-phosphoethanolamine <=> 1-Alkenyl-2-acylglycerol. O-1-Alk-1-enyl-2-acyl-sn-glycero-3-phosphoethanolamine + H2O <=> 1-Alkenyl-2-acylglycerol + Ethanolamine phosphate (R07381, EC 3.1.4.3). Catalysed by phospholipase C: BcrFT9_00615.
  5-Hydroxyindoleacetaldehyde <=> 5-Hydroxyindoleacetate. 5-Hydroxyindoleacetaldehyde + NAD+ + H2O <=> 5-Hydroxyindoleacetate + H+ + NADH (R04903, EC 1.2.1.3). Catalysed by aldehyde dehydrogenase (NAD+): BcrFT9_02222, BcrFT9_02713.
  L-Selenocysteine <=> L-Selenocystathionine. O-Phosphorylhomoserine + L-Selenocysteine <=> L-Selenocystathionine + Orthophosphate (R04944, EC 2.5.1.48). Catalysed by cystathionine gamma-synthase: BcrFT9_03342.
  L-Selenocystathionine <=> Selenohomocysteine. L-Selenocystathionine + H2O <=> Selenohomocysteine + Ammonia + Pyruvate (R04941, EC 4.4.1.13). Catalysed by cysteine-S-conjugate beta-lyase: BcrFT9_03915.
  Selenohomocysteine <=> L-Selenomethionine. Selenohomocysteine + 5-Methyltetrahydropteroyltri-L-glutamate <=> L-Selenomethionine + Tetrahydropteroyltri-L-glutamate (R09365, EC 2.1.1.13, 2.1.1.14). Catalysed by 5-methyltetrahydrofolate--homocysteine methyltransferase: BcrFT9_03340; 5-methyltetrahydropteroyltriglutamate--homocysteine methyltransferase: BcrFT9_03114; methionine synthase / methylenetetrahydrofolate reductase (NADH): BcrFT9_03341.
  L-Selenomethionine <=> Selenomethionyl-tRNA(Met). ATP + L-Selenomethionine + tRNA(Met) <=> AMP + Diphosphate + Selenomethionyl-tRNA(Met) (R04773, EC 6.1.1.10). Catalysed by methionyl-tRNA synthetase: BcrFT9_00041, BcrFT9_04026.
  L-Selenocysteine <=> L-Selenocystathionine. O-Succinyl-L-homoserine + L-Selenocysteine <=> L-Selenocystathionine + Succinate (R04946, EC 2.5.1.48). Catalysed by cystathionine gamma-synthase: BcrFT9_03342.
  2',3'-Cyclic GMP <=> Guanosine 3'-phosphate. 2',3'-Cyclic GMP + H2O <=> Guanosine 3'-phosphate (R05135, EC 3.1.4.16). Catalysed by 2',3'-cyclic-nucleotide 2'-phosphodiesterase / 3'-nucleotidase: BcrFT9_02835, BcrFT9_03228; 2',3'-cyclic-nucleotide 2'-phosphodiesterase: BcrFT9_02906.
  Guanosine 3'-phosphate <=> Guanosine. Guanosine 3'-phosphate + H2O <=> Guanosine + Orthophosphate (R02148, EC 3.1.3.6). Catalysed by 2',3'-cyclic-nucleotide 2'-phosphodiesterase / 3'-nucleotidase: BcrFT9_02835, BcrFT9_03228.
  trans-3-Chloroacrylic acid <=> trans-3-Chloroallyl aldehyde. trans-3-Chloroallyl aldehyde + H2O <=> trans-3-Chloroacrylic acid + 2 H+ (R05237, EC 1.2.1.3). Catalysed by aldehyde dehydrogenase (NAD+): BcrFT9_02222, BcrFT9_02713.
  trans-3-Chloroallyl aldehyde <=> trans-3-Chloro-2-propene-1-ol. trans-3-Chloro-2-propene-1-ol + NAD+ <=> trans-3-Chloroallyl aldehyde + NADH + H+ (R05233, EC 1.1.1.1). Catalysed by alcohol dehydrogenase: BcrFT9_01769, BcrFT9_02038.
  cis-3-Chloroacrylic acid <=> cis-3-Chloroallyl aldehyde. cis-3-Chloroallyl aldehyde + H2O <=> cis-3-Chloroacrylic acid + 2 H+ (R05238, EC 1.2.1.3). Catalysed by aldehyde dehydrogenase (NAD+): BcrFT9_02222, BcrFT9_02713.
  cis-3-Chloroallyl aldehyde <=> cis-3-Chloro-2-propene-1-ol. cis-3-Chloro-2-propene-1-ol + NAD+ <=> cis-3-Chloroallyl aldehyde + NADH + H+ (R05234, EC 1.1.1.1). Catalysed by alcohol dehydrogenase: BcrFT9_01769, BcrFT9_02038.
  Chloroacetic acid <=> Chloroacetaldehyde. Chloroacetaldehyde + NAD+ + H2O <=> Chloroacetic acid + NADH + H+ (R05286, EC 1.2.1.3). Catalysed by aldehyde dehydrogenase (NAD+): BcrFT9_02222, BcrFT9_02713.
  Chloroacetic acid <=> Glycolate. Chloroacetic acid + H2O <=> Glycolate + Hydrochloric acid (R05287, EC 3.8.1.2). Catalysed by 2-haloacid dehalogenase: BcrFT9_04341.
  4-Chlorocatechol <=> 5-Chloro-2-hydroxymuconic semialdehyde. 4-Chlorocatechol + Oxygen <=> 5-Chloro-2-hydroxymuconic semialdehyde (R05406, EC 1.13.11.2). Catalysed by catechol 2,3-dioxygenase: BcrFT9_02691, BcrFT9_03431.
  (R)-Lipoate <=> Lipoyl-AMP. ATP + (R)-Lipoate <=> Diphosphate + Lipoyl-AMP (R07770, EC 6.3.1.20). Catalysed by lipoate---protein ligase: BcrFT9_00940.
  Maltose 6'-phosphate <=> Maltose. Maltose 6'-phosphate + H2O <=> Maltose + Orthophosphate (R10486, EC 3.1.3.90). Catalysed by maltose 6'-phosphate phosphatase: BcrFT9_00407.
  (S)-2-Aminobutanoate <=> 2-Oxobutanoate. (S)-2-Aminobutanoate + 2-Oxoglutarate <=> 2-Oxobutanoate + L-Glutamate (R10991, EC 2.6.1.42). Catalysed by branched-chain amino acid aminotransferase: BcrFT9_01182, BcrFT9_01522.
  (R)-Lipoate <=> Enzyme N6-(lipoyl)lysine. ATP + (R)-Lipoate + [Lipoyl-carrier protein]-L-lysine <=> Protein N6-(lipoyl)lysine + AMP + Diphosphate (R11143, EC 6.3.1.20). Catalysed by lipoate---protein ligase: BcrFT9_00940.
  Isomaltose <=> D-Glucose. Isomaltose + H2O <=> alpha-D-Glucose + D-Glucose (R01718, EC 3.2.1.10). Catalysed by oligo-1,6-glucosidase: BcrFT9_03126.
  Acyl-[acyl-carrier protein] <=> Acyl phosphate. Acyl-[acyl-carrier protein] + Orthophosphate <=> Acyl phosphate + Acyl-carrier protein (R12240, EC 2.3.1.274). Catalysed by phosphate acyltransferase: BcrFT9_02978.
  (R)-Lipoate <=> Lipoylprotein. ATP + (R)-Lipoate + Glycine cleavage system H <=> Lipoylprotein + AMP + Diphosphate (R12433, EC 6.3.1.20). Catalysed by lipoate---protein ligase: BcrFT9_00940.
  Dihydrolipoate <=> Dihydrolipoyl-AMP. ATP + Dihydrolipoate <=> Dihydrolipoyl-AMP + Diphosphate (R12434). Catalysed by lipoate---protein ligase: BcrFT9_00940.
  Acyl-[acyl-carrier protein] + Malonyl-[acyl-carrier protein] <=> 3-Oxoacyl-[acyl-carrier protein] + CO2 + Acyl-carrier protein (R02768, EC 2.3.1.179). Catalysed by 3-oxoacyl-[acyl-carrier-protein] synthase II: BcrFT9_01013.

Other genes on the map:
  BcrFT9_04262: ATP synthase A chain [K02108]
  BcrFT9_04260: ATP synthase B chain [K02109]
  BcrFT9_04261: F0F1 ATP synthase subunit C [K02110]
  BcrFT9_04258: F0F1 ATP synthase subunit alpha [K02111; EC 7.1.2.2, 7.2.2.1]
  BcrFT9_04256: F0F1 ATP synthase subunit beta [K02112; EC 7.1.2.2, 7.2.2.1]
  BcrFT9_04259: ATP synthase delta chain [K02113]
  BcrFT9_04255: F0F1 ATP synthase subunit epsilon [K02114]
  BcrFT9_04257: F0F1 ATP synthase subunit gamma [K02115]
  BcrFT9_03058: cytochrome c oxidase, subunit II [K02275; EC 7.1.1.9]
  BcrFT9_03164: glucosamine-6-phosphate deaminase [K02564; EC 3.5.99.6]
  BcrFT9_04218: O-antigen polymerase (wzy) [K02847; EC 2.4.99.26]
  BcrFT9_03933: NADH dehydrogenase [K03885; EC 1.6.5.9]
  BcrFT9_03941: pyridine nucleotide-disulfide oxidoreductase [K03885; EC 1.6.5.9]
  BcrFT9_04053: NADH dehydrogenase [K03885; EC 1.6.5.9]
  BcrFT9_01295: Menaquinone-cytochrome C reductase iron-sulfur subunit [K03886; EC 7.1.1.8]
  BcrFT9_01296: Menaquinone-cytochrome C oxidoreductase, cytochrome C subunit [K03888; EC 7.1.1.8]
  BcrFT9_01319: Multimodular transpeptidase-transglycosylase [K05366; EC 2.4.99.28, 3.4.16.4]
  BcrFT9_01860: Multimodular transpeptidase-transglycosylase [K05366; EC 2.4.99.28, 3.4.16.4]
  BcrFT9_00012: D-alanyl-D-alanine carboxypeptidase [K07258; EC 3.4.16.4]
  BcrFT9_01082: D-alanyl-D-alanine carboxypeptidase [K07258; EC 3.4.16.4]
  BcrFT9_01248: D-alanyl-D-alanine carboxypeptidase [K07258; EC 3.4.16.4]
  BcrFT9_01600: D-alanyl-D-alanine carboxypeptidase [K07258; EC 3.4.16.4]
  BcrFT9_02005: D-alanyl-D-alanine carboxypeptidase [K07258; EC 3.4.16.4]
  BcrFT9_03185: D-alanyl-D-alanine carboxypeptidase DacF [K07258; EC 3.4.16.4]
  BcrFT9_04326: D-alanyl-D-alanine carboxypeptidase [K07258; EC 3.4.16.4]
  BcrFT9_01677: D-alanyl-D-alanine carboxypeptidase [K07260; EC 3.4.17.14]
  BcrFT9_03575: D-alanyl-D-alanine carboxypeptidase [K07260; EC 3.4.17.14]
  BcrFT9_03033: Cell division protein FtsI [K08384]
  BcrFT9_03034: Penicillin-binding protein 2B [K08724]
  BcrFT9_00922: Multimodular transpeptidase-transglycosylase [K12555; EC 2.4.99.28, 3.4.16.4]
  BcrFT9_01234: Multimodular transpeptidase-transglycosylase [K12555; EC 2.4.99.28, 3.4.16.4]
  BcrFT9_03422: DoxX family protein [K16937; EC 1.8.5.2]
  BcrFT9_04317: Multimodular transpeptidase-transglycosylase [K21464; EC 2.4.99.28, 3.4.16.4]
  BcrFT9_02077: penicillin-binding protein [K21465]
  BcrFT9_02407: Penicillin-binding protein [K21465]

Modules complete in this genome:
  Cysteine biosynthesis, serine => cysteine (M00021)
  GABA (gamma-Aminobutyrate) shunt (M00027)
  C10-C20 isoprenoid biosynthesis, bacteria (M00364)
  Ornithine biosynthesis, glutamate => ornithine (M00028)
  Adenine ribonucleotide biosynthesis, IMP => ADP,ATP (M00049)
  Guanine ribonucleotide biosynthesis, IMP => GDP,GTP (M00050)
  Pyrimidine ribonucleotide biosynthesis, UMP => UDP/UTP,CDP/CTP (M00052)
  beta-Oxidation, acyl-CoA synthesis (M00086)
  Polyamine biosynthesis, arginine => agmatine => putrescine => spermidine (M00133)
  Citrate cycle, first carbon oxidation, oxaloacetate => 2-oxoglutarate (M00010)
  Citrate cycle, second carbon oxidation, 2-oxoglutarate => oxaloacetate (M00011)
  Glyoxylate cycle (M00012)
  Glycolysis, core module involving three-carbon compounds (M00002)
  Gluconeogenesis, oxaloacetate => fructose-6P (M00003)
  Pentose phosphate pathway (Pentose phosphate cycle) (M00004)
  PRPP biosynthesis, ribose-5P => PRPP (M00005)
  Pentose phosphate pathway, oxidative phase, glucose-6P => ribulose-5P (M00006)
  Glycolysis (Embden-Meyerhof pathway), glucose => pyruvate (M00001)
  Pantothenate biosynthesis, valine/L-aspartate => pantothenate (M00119)
  Pentose phosphate pathway, non-oxidative phase, fructose-6P => ribose-5P (M00007)
  Citrate cycle (TCA cycle, Krebs cycle) (M00009)
  Methionine biosynthesis, aspartate => homoserine => methionine (M00017)
  Threonine biosynthesis, aspartate => homoserine => threonine (M00018)
  Coenzyme A biosynthesis, pantothenate => CoA (M00120)
  UDP-Glc biosynthesis, Glc => UDP-Glc (M00549)
  Cytochrome aa3-600 menaquinol oxidase (M00416)
  F-type ATPase, prokaryotes and chloroplasts (M00157)
  Leucine biosynthesis, 2-oxoisovalerate => 2-oxoisocaproate (M00432)
  Fatty acid biosynthesis, elongation (M00083)
  Pyruvate oxidation, pyruvate => acetyl-CoA (M00307)
  Phosphatidylethanolamine (PE) biosynthesis, PA => PS => PE (M00093)
  Glycogen biosynthesis, glucose-1P => glycogen/starch (M00854)
  Lipoic acid biosynthesis, animals and bacteria, octanoyl-ACP => dihydrolipoyl-H => dihydrolipoyl-E2 (M00883)
  Proline metabolism (M00972)
  Pyridoxal phosphate biosynthesis, R5P + glyceraldehyde-3P + glutamine => pyridoxal-P (M00916)
  Thiamine salvage pathway, HMP/HET => TMP (M00899)
  PreQ1 biosynthesis, GTP => 7-Aminomethyl-7-deazaguanine (M00988)
  UDP-GlcA/GalA biosynthesis, UDP-Glc => UDP-GlcA => UDP-GalA (M00999)

Related pathways:
  Glycolysis / Gluconeogenesis; Citrate cycle (TCA cycle); Pentose phosphate pathway; Pentose and glucuronate interconversions; Fructose and mannose metabolism; Galactose metabolism; Ascorbate and aldarate metabolism; Fatty acid biosynthesis; Fatty acid degradation; Ubiquinone and other terpenoid-quinone biosynthesis; Oxidative phosphorylation; Arginine biosynthesis; Purine metabolism; Pyrimidine metabolism; Alanine, aspartate and glutamate metabolism; Glycine, serine and threonine metabolism; Monobactam biosynthesis; Cysteine and methionine metabolism; Valine, leucine and isoleucine degradation; Valine, leucine and isoleucine biosynthesis; Lysine biosynthesis; Lysine degradation; Penicillin and cephalosporin biosynthesis; Arginine and proline metabolism; Histidine metabolism; Tyrosine metabolism; Phenylalanine metabolism; Chlorocyclohexane and chlorobenzene degradation; Benzoate degradation; Tryptophan metabolism; Phenylalanine, tyrosine and tryptophan biosynthesis; Novobiocin biosynthesis; beta-Alanine metabolism; Taurine and hypotaurine metabolism; Selenocompound metabolism; Cyanoamino acid metabolism; D-Amino acid metabolism; Glutathione metabolism; Starch and sucrose metabolism; Amino sugar and nucleotide sugar metabolism; Streptomycin biosynthesis; Lipopolysaccharide biosynthesis; O-Antigen nucleotide sugar biosynthesis; O-Antigen repeat unit biosynthesis; Exopolysaccharide biosynthesis; Peptidoglycan biosynthesis; Teichoic acid biosynthesis; Glycerolipid metabolism; Inositol phosphate metabolism; Glycerophospholipid metabolism; alpha-Linolenic acid metabolism; Pyruvate metabolism; Dioxin degradation; Xylene degradation; Chloroalkane and chloroalkene degradation; Naphthalene degradation; Aminobenzoate degradation; Glyoxylate and dicarboxylate metabolism; Propanoate metabolism; Styrene degradation; Butanoate metabolism; C5-Branched dibasic acid metabolism; One carbon pool by folate; Methane metabolism; Carbon fixation by Calvin cycle; Other carbon fixation pathways; Thiamine metabolism; Riboflavin metabolism; Vitamin B6 metabolism; Nicotinate and nicotinamide metabolism; Pantothenate and CoA biosynthesis; Biotin metabolism; Lipoic acid metabolism; Folate biosynthesis; Porphyrin metabolism; Terpenoid backbone biosynthesis; Pinene, camphor and geraniol degradation; Nitrogen metabolism; Sulfur metabolism; Degradation of flavonoids; Biosynthesis of siderophore group nonribosomal peptides
